# Purine metabolism - Chlamydia psittaci Mat116
KEGG pathway cpsa00230
Organism: Chlamydia psittaci Mat116 (Prokaryotes > Bacteria > Chlamydiota > Chlamydia)
The steps and any description are KEGG's general ones. This genome's genes are matched to them by orthology.
Class: Metabolism > Nucleotide metabolism

## Guanine ribonucleotide biosynthesis, IMP => GDP,GTP (module M00050, complete in this genome)
(1) IMP => Xanthosine 5'-phosphate. IMP + NAD+ + H2O <=> Xanthosine 5'-phosphate + NADH + H+ (R01130, EC 1.1.1.205). Catalysed by IMP dehydrogenase: AO9_02965.
(2) Xanthosine 5'-phosphate => GMP. ATP + Xanthosine 5'-phosphate + Ammonia <=> AMP + Diphosphate + GMP (R01230, EC 6.3.5.2). Catalysed by GMP synthase (glutamine-hydrolysing): guaA (AO9_02960). Alternatively: ATP + Xanthosine 5'-phosphate + L-Glutamine + H2O <=> AMP + Diphosphate + GMP + L-Glutamate (R01231, EC 6.3.5.2). Catalysed by GMP synthase (glutamine-hydrolysing): guaA.
(3) GMP <=> GDP. ATP + GMP <=> ADP + GDP (R00332, EC 2.7.4.8). Catalysed by guanylate kinase: gmk (AO9_03335).
(4) GDP <=> GTP. ATP + GDP <=> ADP + GTP (R00330, EC 2.7.4.6). Catalysed by nucleoside-diphosphate kinase: ndk (AO9_00630).

## Deoxyribonucleotide biosynthesis, ADP/GDP/CDP/UDP => dATP/dGTP/dCTP/dUTP (module M00053, complete in this genome)
(1) ADP => dADP. dADP + Thioredoxin disulfide + H2O <=> Thioredoxin + ADP (R02017, EC 1.17.4.1). Catalysed by ribonucleoside-diphosphate reductase alpha chain: AO9_03995; ribonucleoside-diphosphate reductase beta chain: AO9_03990.
(2) dADP <=> dATP. ATP + dADP <=> ADP + dATP (R01137, EC 2.7.4.6). Catalysed by nucleoside-diphosphate kinase: ndk.
(3) New starting compound: GDP => dGDP. dGDP + Thioredoxin disulfide + H2O <=> GDP + Thioredoxin (R02019, EC 1.17.4.1). Catalysed by ribonucleoside-diphosphate reductase alpha chain: AO9_03995; ribonucleoside-diphosphate reductase beta chain: AO9_03990.
(4) dGDP <=> dGTP. ATP + dGDP <=> ADP + dGTP (R01857, EC 2.7.4.6). Catalysed by nucleoside-diphosphate kinase: ndk.
(5) New starting compound: CDP => dCDP. dCDP + Thioredoxin disulfide + H2O <=> Thioredoxin + CDP (R02024, EC 1.17.4.1). Catalysed by ribonucleoside-diphosphate reductase alpha chain: AO9_03995; ribonucleoside-diphosphate reductase beta chain: AO9_03990.
(6) dCDP => dCTP. ATP + dCDP <=> ADP + dCTP (R02326, EC 2.7.4.6). Catalysed by nucleoside-diphosphate kinase: ndk.
(7) New starting compound: UDP => dUDP. dUDP + Thioredoxin disulfide + H2O <=> Thioredoxin + UDP (R02018, EC 1.17.4.1). Catalysed by ribonucleoside-diphosphate reductase alpha chain: AO9_03995; ribonucleoside-diphosphate reductase beta chain: AO9_03990.
(8) dUDP => dUTP. ATP + dUDP <=> ADP + dUTP (R02331, EC 2.7.4.6). Catalysed by nucleoside-diphosphate kinase: ndk.

## Adenine ribonucleotide degradation, AMP => Urate (module M00958, partly present)
(1) AMP => IMP. Reaction R00181. No gene is listed for this step.
(2) IMP => Inosine. IMP + H2O <=> Inosine + Orthophosphate (R01126, EC 3.1.3.5). Catalysed by 5'/3'-nucleotidase: surE (AO9_02720).
(3) From the substrate of step 1: AMP => Adenosine. AMP + H2O <=> Adenosine + Orthophosphate (R00183, EC 3.1.3.5). Catalysed by 5'/3'-nucleotidase: surE.
(4) Adenosine => Inosine. Adenosine + H2O <=> Inosine + Ammonia (R01560, EC 3.5.4.4). Catalysed by purine-nucleoside/S-methyl-5'-thioadenosine phosphorylase / adenosine deaminase: AO9_02210.
(5) Inosine <=> Hypoxanthine. Inosine + Orthophosphate <=> Hypoxanthine + alpha-D-Ribose 1-phosphate (R01863, EC 2.4.2.1). Catalysed by purine-nucleoside/S-methyl-5'-thioadenosine phosphorylase / adenosine deaminase: AO9_02210.
(6) Hypoxanthine => Xanthine. Reaction R01768 or R01769. No gene is listed for this step.
(7) Xanthine => Urate. Reaction R02103 or R02107. No gene is listed for this step.

## Adenine ribonucleotide biosynthesis, IMP => ADP,ATP (module M00049, partly present)
(1) IMP => N6-(1,2-Dicarboxyethyl)-AMP. Reaction R01135. No gene is listed for this step.
(2) N6-(1,2-Dicarboxyethyl)-AMP => AMP. Reaction R01083. No gene is listed for this step.
(3) AMP <=> ADP. ATP + AMP <=> 2 ADP (R00127, EC 2.7.4.3). Catalysed by adenylate kinase: adk (AO9_02790), AO9_03855.
(4) ADP <=> ATP. ATP + NDP <=> ADP + Nucleoside triphosphate (R00331, EC 2.7.4.6). Catalysed by nucleoside-diphosphate kinase: ndk.

## Guanine ribonucleotide degradation, GMP => Urate (module M00959, partly present)
(1) GMP => Guanosine. GMP + H2O <=> Guanosine + Orthophosphate (R01227, EC 3.1.3.5). Catalysed by 5'/3'-nucleotidase: surE.
(2) Guanosine <=> Guanine. Guanosine + Orthophosphate <=> Guanine + alpha-D-Ribose 1-phosphate (R02147, EC 2.4.2.1). Catalysed by purine-nucleoside/S-methyl-5'-thioadenosine phosphorylase / adenosine deaminase: AO9_02210.
(3) Guanine => Xanthine. Reaction R01676. No gene is listed for this step.
(4) Xanthine => Urate. Reaction R02103 or R02107. No gene is listed for this step.

## Further reactions
AMP => Adenine. AMP + H2O <=> Adenine + D-Ribose 5-phosphate (R00182, EC 3.2.2.4). Catalysed by AMP nucleosidase: AO9_04485.
dAMP <=> dADP. ATP + dAMP <=> ADP + dADP (R01547, EC 2.7.4.3). Catalysed by adenylate kinase: adk, AO9_03855.
dAMP <=> Deoxyadenosine. dAMP + H2O <=> Deoxyadenosine + Orthophosphate (R02088, EC 3.1.3.5). Catalysed by 5'/3'-nucleotidase: surE.
Adenosine <=> Adenine. Adenosine + Orthophosphate <=> Adenine + alpha-D-Ribose 1-phosphate (R01561, EC 2.4.2.1). Catalysed by purine-nucleoside/S-methyl-5'-thioadenosine phosphorylase / adenosine deaminase: AO9_02210.
Xanthosine 5'-phosphate => Xanthosine. Xanthosine 5'-phosphate + H2O <=> Xanthosine + Orthophosphate (R02719, EC 3.1.3.5). Catalysed by 5'/3'-nucleotidase: surE.
dGTP => dGMP. dGTP + H2O <=> dGMP + Diphosphate (R01855, EC 3.6.1.-). Catalysed by XTP/dITP diphosphohydrolase: AO9_05050.
dGMP <=> Deoxyguanosine. dGMP + H2O <=> Deoxyguanosine + Orthophosphate (R01968, EC 3.1.3.5). Catalysed by 5'/3'-nucleotidase: surE.
dGMP <=> dGDP. ATP + dGMP <=> ADP + dGDP (R02090, EC 2.7.4.8). Catalysed by guanylate kinase: gmk.
dZMP => dZDP. dZMP + ATP <=> dZDP + ADP (R12852, EC 2.7.4.8). Catalysed by guanylate kinase: gmk.
dZDP => dZTP. dZDP + ATP <=> dZTP + ADP (R12853, EC 2.7.4.6). Catalysed by nucleoside-diphosphate kinase: ndk.
IDP <=> ITP. ATP + IDP <=> ADP + ITP (R00722, EC 2.7.4.6). Catalysed by nucleoside-diphosphate kinase: ndk.
ITP => IMP. ITP + H2O <=> IMP + Diphosphate (R00720, EC 3.6.1.66). Catalysed by XTP/dITP diphosphohydrolase: AO9_05050.
XTP => Xanthosine 5'-phosphate. XTP + H2O <=> Xanthosine 5'-phosphate + Diphosphate (R02720, EC 3.6.1.66). Catalysed by XTP/dITP diphosphohydrolase: AO9_05050.
dIDP <=> dITP. ATP + dIDP <=> ADP + dITP (R03530, EC 2.7.4.6). Catalysed by nucleoside-diphosphate kinase: ndk.
dITP => 2'-Deoxyinosine 5'-phosphate. dITP + H2O <=> 2'-Deoxyinosine 5'-phosphate + Diphosphate (R03531, EC 3.6.1.66). Catalysed by XTP/dITP diphosphohydrolase: AO9_05050.
3'-AMP => Adenosine. 3'-AMP + H2O <=> Adenosine + Orthophosphate (R01562, EC 3.1.3.6). Catalysed by 5'/3'-nucleotidase: surE.
Guanosine 3'-phosphate => Guanosine. Guanosine 3'-phosphate + H2O <=> Guanosine + Orthophosphate (R02148, EC 3.1.3.6). Catalysed by 5'/3'-nucleotidase: surE.

## Modules complete in this genome
Guanine ribonucleotide biosynthesis, IMP => GDP,GTP (M00050)
Deoxyribonucleotide biosynthesis, ADP/GDP/CDP/UDP => dATP/dGTP/dCTP/dUTP (M00053)
